starting_model (opencobra/cobratoolbox): Glutathione Metabolism
Organism: Homo sapiens
11 reactions and 16 genes.

1. Alanyl aminopeptidase (cys-gly) (AMPTASECG), EC 3.4.11.1, 3.4.11.2, 3.4.11.23
   H2O + Cys-Gly -> L-cysteine + Glycine  (cytosol)
   Genes: ANPEP

2. Gamma-glutamylcysteine synthetase (GLUCYS), EC 6.3.2.2
   ATP(4-) + L-glutamate(1-) + L-cysteine -> H+ + ADP + phosphate + gamma-L-Glutamyl-L-cysteine  (cytosol)
   Genes: (GCLC) and (GCLM)

3. Glutathione synthetase (GTHS), EC 6.3.2.3
   ATP(4-) + Glycine + gamma-L-Glutamyl-L-cysteine -> H+ + ADP + phosphate + Reduced glutathione  (cytosol)
   Genes: GSS

4. GTHP
   Hydrogen peroxide + 2 Reduced glutathione -> 2 H2O + Oxidized glutathione  (cytosol)
   Genes: (PRDX2) or (PRDX1) or (GPX2) or (GPX1) or (PRDX1) or (GPX1) or (PRDX1) or (PRDX2) or (GPX4) or (PRDX2)

5. Glutathione transport into mitochondria (GTHRDt)
   H2O [cytosol] + ATP(4-) [cytosol] + Reduced glutathione [cytosol] <-> H+ [cytosol] + ADP [cytosol] + phosphate [cytosol] + Reduced glutathione [mitochondrion]

6. Glutathione peroxidase  mitochondria (GTHPm), EC 1.11.1.9
   Hydrogen peroxide + 2 Reduced glutathione <-> 2 H2O + Oxidized glutathione  (mitochondrion)
   Genes: (PRDX3) or (PRDX3) or (GPX4)

7. G-glutamyltransferase (e) (GTMLTe)
   L-alanine [cytosol] + Reduced glutathione [cytosol] -> Cys-Gly [extracellular space] + 5-L-Glutamyl-L-alanine [extracellular space]
   Genes: (GGT3P) or (GGT1) or (GGT1) or (GGT1)

8. Alanyl aminopeptidase (cys-gly) (e) (AMPTASECGe), EC 3.4.11.1, 3.4.11.2, 3.4.11.23
   H2O + Cys-Gly -> L-cysteine + Glycine  (extracellular space)
   Genes: ANPEP

9. Gamma-glutamylcyclotransferase (GGLUCT)
   5-L-Glutamyl-L-alanine [extracellular space] -> 5-Oxoproline [cytosol] + L-alanine [cytosol]
   Genes: GGCT

10. OPAHir
   2 H2O + ATP(4-) + 5-Oxoproline -> H+ + ADP + phosphate + L-glutamate(1-)  (cytosol)
   Genes: OPLAH

11. Glutathione peroxidase (GTHPe), EC 1.11.1.9
   2 Reduced glutathione + Hydrogen peroxide -> 2 H2O + Oxidized glutathione  (extracellular space)
   Genes: (GPX3) or (GPX6)

Genes: ANPEP, GGCT, GCLC, GCLM, PRDX2, PRDX1, GPX2, GPX1, GPX4, GPX3, GPX6, PRDX3, GSS, GGT3P, GGT1, OPLAH